1514105.0 (lanl/friendlyNets): Amino sugar and nucleotide sugar metabolism
Organism: Erysipelothrix larvae
14 reactions and 17 genes.
The model file names no subsystems; reactions are grouped by the subsystem or pathway that their identifiers have in BiGG, VMH, KEGG or MetaCyc, so a group may be only a fragment of its pathway.

1. N-acetylmuramate 6-phosphate hydro-lyase (N-acetyl-D-glucosamine 6-phosphate forming), EC 4.2.1.126
   H2O + MurNAc 6-phosphate <-> D-Lactate + H+ + N-Acetyl-D-glucosamine 6-phosphate  (cytosol)
   Genes: WP_198401200.1 or WP_067634118.1

2. N-Acetyl-D-glucosamine-6-phosphate amidohydrolase, EC 3.5.1.25
   N-Acetyl-D-glucosamine 6-phosphate + H2O <-> Acetate + D-Glucosamine phosphate  (cytosol)
   Genes: WP_067632910.1

3. D-glucosamine-6-phosphate aminohydrolase (ketol isomerizing), EC 3.5.99.6
   H2O + D-Glucosamine phosphate -> NH3 + D-fructose-6-phosphate  (cytosol)
   Genes: WP_067632385.1

4. D-Glucosamine 1-phosphate 1,6-phosphomutase, EC 5.4.2.10
   D-Glucosamine1-phosphate <-> D-Glucosamine phosphate  (cytosol)
   Genes: WP_067630654.1

5. N-Acetyl-D-glucosamine 6-phosphate 2-epimerase, EC 5.1.3.9
   N-Acetyl-D-glucosamine 6-phosphate <-> N-Acetylmannosamine 6-phosphate  (cytosol)
   Genes: WP_067634149.1 or WP_067631745.1

6. UDP-N-acetylmuramate:NADP+ oxidoreductase, EC 1.1.1.158, 1.3.1.98
   NADP + UDP-MurNAc <-> UDP-N-acetylglucosamine enolpyruvate + NADPH + H+  (cytosol)
   Genes: WP_067632339.1

7. Acetyl-CoA:D-glucosamine-1-phosphate N-acetyltransferase, EC 2.3.1.157
   D-Glucosamine1-phosphate + Acetyl-CoA -> N-Acetyl-D-glucosamine1-phosphate + CoA + H+  (cytosol)
   Genes: WP_067629705.1 and WP_067629705.1

8. UTP:N-acetyl-alpha-D-glucosamine-1-phosphate uridylyltransferase, EC 2.7.7.23
   UTP + N-Acetyl-D-glucosamine1-phosphate -> PPi + UDP-N-acetylglucosamine  (cytosol)
   Genes: WP_067629705.1 and WP_067629705.1

9. UDP-N-acetyl-D-glucosamine 2-epimerase, EC 3.2.1.183, 5.1.3.14
   H2O + UDP-N-acetylglucosamine -> N-Acetyl-D-mannosamine + UDP  (cytosol)
   Genes: WP_067633424.1 or WP_067634534.1 or WP_067633391.1

10. ATP:N-acyl-D-mannosamine 6-phosphotransferase, EC 2.7.1.60
   ATP + N-Acetyl-D-mannosamine -> N-Acetylmannosamine 6-phosphate + ADP + H+  (cytosol)
   Genes: WP_067631196.1

11. UDP-N-acetyl-D-glucosamine 2-epimerase, EC 5.1.3.14
   UDP-N-acetylglucosamine <-> UDP-N-acetyl-D-mannosamine  (cytosol)
   Genes: WP_067633424.1 or WP_067634534.1 or WP_067633391.1

12. UDP-N-acetyl-D-mannosamine:NAD+ 1-oxidoreductase, EC 1.1.1.-, 1.1.1.336
   UDP-N-acetyl-D-mannosamine + H2O + 2 NAD <-> UDP-N-acetyl-D-mannosaminouronate + 2 NADH + 3 H+  (cytosol)
   Genes: WP_067633393.1 or WP_078055138.1 or WP_067630336.1

13. Phosphoenolpyruvate:UDP-N-acetyl-D-glucosamine 1-carboxyvinyl-transferase, EC 2.5.1.7
   UDP-N-acetylglucosamine + Phosphoenolpyruvate -> Phosphate + UDP-N-acetylglucosamine enolpyruvate  (cytosol)
   Genes: WP_067634348.1

14. UDP-N-acetyl-D-glucosamine 4-epimerase, EC 5.1.3.2, 5.1.3.7
   UDP-N-acetylglucosamine -> UDP-N-acetyl-D-galactosamine  (cytosol)

Genes: WP_067633424.1, WP_067634534.1, WP_067633391.1, WP_067632910.1, WP_198401200.1, WP_067634118.1, WP_067633393.1, WP_078055138.1, WP_067630336.1, WP_067631196.1, WP_067632385.1, WP_067634149.1, WP_067631745.1, WP_067632339.1, WP_067634348.1, WP_067629705.1, WP_067630654.1